Transport, Outer Membrane in an organism or community that the file does not name
Subsystem of GCF_003459885.1 (pascalaldo/bigg_models_data), a genome-scale metabolic model of an organism or community that the file does not name. It holds 14 reactions.
The model file names no subsystems; reactions are grouped by the subsystem or pathway that their identifiers have in BiGG, VMH, KEGG or MetaCyc, so a group may be only a fragment of its pathway.

1. Co transport via diffusion (extracellular to periplasm)
   Carbon monoxide [extracellular space] <-> Carbon monoxide [periplasm]
   Genes: none (spontaneous)
   MetaNetX MNXR96863

Boundary reactions, extracellular space, both ways: (2R,4S)-2-methyl-2,3,3,4-tetrahydroxytetrahydrofuran; Beta alanylL alanine; Beta alanyl beta alanine; Beta alanylL glycine; Beta alanylL leucine; Beta Alaninamide; L-Carnosine; Guanine.

Boundary reactions, periplasm, leaves the system: Cellulose (n=4 repeating units).

Boundary reactions, periplasm, both ways: Flavin adenine dinucleotide oxidized; FMN C17H19N4O9P; 3 Hydroxy 4Z decenic acid; 3 Hydroxydodecanoic acid.